Metabolic pathways - Mycolicibacter minnesotensis (part 6 of 8)
KEGG pathway mmin01100
Organism: Mycolicibacter minnesotensis (Prokaryotes > Bacteria > Actinomycetota > Mycolicibacter)
Genes are placed on KEGG's reference pathway by orthology. The organism may not use every step.

## Further reactions
- 3-Aminopropanal <=> beta-Alanine. 3-Aminopropanal + NAD+ + H2O <=> beta-Alanine + NADH + H+ (R00904, EC 1.2.1.3). Catalysed by aldehyde dehydrogenase (NAD+): MMIN_04620, MMIN_06820, MMIN_10560, aldA, MMIN_19340.
- 8-Amino-7-(carboxyamino)nonanoate <=> Dethiobiotin. 8-Amino-7-(carboxyamino)nonanoate + ATP <=> Dethiobiotin + ADP + Orthophosphate (R12934, EC 6.3.3.3). Catalysed by dethiobiotin synthetase: bioD.
- 1D-myo-Inositol 3-phosphate <=> myo-Inositol. 1D-myo-Inositol 3-phosphate + H2O <=> myo-Inositol + Orthophosphate (R01187, EC 3.1.3.25). Catalysed by myo-inositol-1(or 4)-monophosphatase: suhB (MMIN_19650), impA (MMIN_37530).
- N4-Acetylaminobutanal <=> 4-Acetamidobutanoate. N4-Acetylaminobutanal + NAD+ + H2O <=> 4-Acetamidobutanoate + NADH + H+ (R05050, EC 1.2.1.3). Catalysed by aldehyde dehydrogenase (NAD+): MMIN_04620, MMIN_06820, MMIN_10560, aldA, MMIN_19340.
- 2-Oxo-2,3-dihydrofuran-5-acetate <=> 3-Oxoadipate. 2-Oxo-2,3-dihydrofuran-5-acetate + H2O <=> 3-Oxoadipate (R02991, EC 3.1.1.24). Catalysed by 3-oxoadipate enol-lactonase / 4-carboxymuconolactone decarboxylase: MMIN_04110.
- sn-Glycerol 3-phosphate <=> 1-Acyl-sn-glycerol 3-phosphate. sn-Glycerol 3-phosphate + Acyl-CoA <=> 1-Acyl-sn-glycerol 3-phosphate + CoA (R00851, EC 2.3.1.15). Catalysed by glycerol-3-phosphate O-acyltransferase: plsB (MMIN_30160).
- 1-Acyl-sn-glycerol 3-phosphate <=> Phosphatidate. Phosphatidate + CoA <=> 1-Acyl-sn-glycerol 3-phosphate + Acyl-CoA (R02241, EC 2.3.1.51). Catalysed by 1-acyl-sn-glycerol-3-phosphate acyltransferase: MMIN_33330.
- 1,2-Diacyl-sn-glycerol <=> Triacylglycerol. Triacylglycerol + CoA <=> 1,2-Diacyl-sn-glycerol + Acyl-CoA (R02251, EC 2.3.1.20). Catalysed by wax synthase / diacylglycerol O-acyltransferase: tgs1 (MMIN_02020), MMIN_07130, MMIN_11760, MMIN_14790, MMIN_19280, MMIN_30140; diacylglycerol O-acyltransferase / trehalose O-mycolyltransferase / mycolyltransferase Ag85: fbpB_1, fbpC, fbpB_2.
- 2,5-Dioxopentanoate <=> 2-Oxoglutarate. 2,5-Dioxopentanoate + NADP+ + H2O <=> 2-Oxoglutarate + NADPH + H+ (R00264, EC 1.2.1.3). Catalysed by aldehyde dehydrogenase (NAD+): MMIN_04620, MMIN_06820, MMIN_10560, aldA, MMIN_19340.
- (S)-1-Pyrroline-5-carboxylate <=> L-Proline. L-Proline + NAD+ <=> (S)-1-Pyrroline-5-carboxylate + NADH + H+ (R01248, EC 1.5.1.2). Catalysed by pyrroline-5-carboxylate reductase: proC.
- 1-Acylglycerol <=> Glycerol. 1-Acylglycerol + H2O <=> Glycerol + Fatty acid (R01351, EC 3.1.1.23). Catalysed by acylglycerol lipase: MMIN_18940.
- Phthalate <=> Phthalate 3,4-cis-dihydrodiol. Phthalate + Oxygen + NADH + H+ <=> Phthalate 3,4-cis-dihydrodiol + NAD+ (R09227, EC 1.14.12.-). Catalysed by phthalate 3,4-dioxygenase subunit beta: MMIN_04040.
- L-Arogenate <=> L-Phenylalanine. L-Arogenate <=> L-Phenylalanine + H2O + CO2 (R00691, EC 4.2.1.51). Catalysed by prephenate dehydratase: pheA.
- Sphingosine 1-phosphate <=> Ethanolamine phosphate. Sphingosine 1-phosphate <=> Ethanolamine phosphate + Hexadecenal (R06516, EC 4.1.2.27). Catalysed by sphinganine-1-phosphate aldolase: MMIN_31470.
- Nitrite <=> Ammonia. Ammonia + 3 NAD+ + 2 H2O <=> Nitrite + 3 NADH + 3 H+ (R00787, EC 1.7.1.15). Catalysed by nitrite reductase (NADH) large subunit: nirB (MMIN_19710); nitrite reductase (NADH) small subunit: nirD (MMIN_19720).
- Starch <=> D-Glucose 1-phosphate. Starch + Orthophosphate <=> Amylose + D-Glucose 1-phosphate (R02111, EC 2.4.1.1). Catalysed by glycogen phosphorylase: glgP (MMIN_29280).
- UDP-alpha-D-galactose <=> UDP-alpha-D-galactofuranose (R00505, EC 5.4.99.9). Catalysed by UDP-galactopyranose mutase: glf (MMIN_15630).
- Hexadecanoic acid <=> Palmitoyl-CoA. ATP + Hexadecanoic acid + CoA <=> AMP + Palmitoyl-CoA + Diphosphate (R01280, EC 6.2.1.3). Catalysed by long-chain-fatty-acid---CoA ligase: fadD15 (MMIN_33280).
- Ubiquinone + NADH + H+ => Ubiquinol + NAD+. Ubiquinone + NADH + H+ + 4 H+ <=> Ubiquinol + NAD+ + 4 H+ (R11945, EC 7.1.1.2). Catalysed by NADH-quinone oxidoreductase subunit A: nuoA (MMIN_05640); NADH-quinone oxidoreductase subunit B: nuoB (MMIN_05650); NADH-quinone oxidoreductase subunit C: nuoC (MMIN_05660); NADH-quinone oxidoreductase subunit D: nuoD (MMIN_05670); NADH-quinone oxidoreductase subunit E: nuoE (MMIN_05680); NADH-quinone oxidoreductase subunit F: nuoF (MMIN_05690); NADH-quinone oxidoreductase subunit G: nuoG (MMIN_05700); NADH-quinone oxidoreductase subunit H: nuoH (MMIN_05710); NADH-quinone oxidoreductase subunit I: nuoI (MMIN_05720); NADH-quinone oxidoreductase subunit J: nuoJ (MMIN_05730); NADH-quinone oxidoreductase subunit K: nuoK (MMIN_05740); NADH-quinone oxidoreductase subunit L: nuoL (MMIN_05750); NADH-quinone oxidoreductase subunit M: nuoM (MMIN_05760); NADH-quinone oxidoreductase subunit N: nuoN (MMIN_05770).
- D-Ribose 5-phosphate <=> 5-Phospho-alpha-D-ribose 1-diphosphate. ATP + D-Ribose 5-phosphate <=> AMP + 5-Phospho-alpha-D-ribose 1-diphosphate (R01049, EC 2.7.6.1). Catalysed by ribose-phosphate pyrophosphokinase: prs (MMIN_26180).
- D-Ribose 5-phosphate + D-Glyceraldehyde 3-phosphate + L-Glutamine <=> Pyridoxal phosphate. D-Ribose 5-phosphate + D-Glyceraldehyde 3-phosphate + L-Glutamine <=> Pyridoxal phosphate + L-Glutamate + 3 H2O + Orthophosphate (R10089, EC 4.3.3.6). Catalysed by pyridoxal 5'-phosphate synthase pdxS subunit: pdxS (MMIN_00980); pyridoxal 5'-phosphate synthase pdxT subunit: pdxT (MMIN_00960).
- 2-Oxoadipate <=> Glutaryl-CoA. 2-Oxoadipate + CoA + NAD+ <=> Glutaryl-CoA + CO2 + NADH + H+ (R01933, EC 1.2.1.-). Catalysed by dihydrolipoyl dehydrogenase: lpdA.
- Malonyl-[acyl-carrier protein] + Hexadecanoyl-[acp] <=> 3-Oxostearoyl-[acp]. Hexadecanoyl-[acp] + Malonyl-[acyl-carrier protein] <=> 3-Oxostearoyl-[acp] + Acyl-carrier protein + CO2 (R07762, EC 2.3.1.-). Catalysed by fatty acid synthase, bacteria type: MMIN_29470.
- 3-Oxostearoyl-[acp] <=> (3R)-3-Hydroxyoctadecanoyl-[acyl-carrier protein]. 3-Oxostearoyl-[acp] + NADPH + H+ <=> (3R)-3-Hydroxyoctadecanoyl-[acyl-carrier protein] + NADP+ (R07763, EC 1.1.1.100, 2.3.1.-). Catalysed by 3-oxoacyl-[acyl-carrier protein] reductase: MMIN_04420, MMIN_11260, fabG4, fabG_2; fatty acid synthase, bacteria type: MMIN_29470.
- (3R)-3-Hydroxyoctadecanoyl-[acyl-carrier protein] <=> (2E)-Octadecenoyl-[acp]. (3R)-3-Hydroxyoctadecanoyl-[acyl-carrier protein] <=> (2E)-Octadecenoyl-[acp] + H2O (R07764, EC 2.3.1.-). Catalysed by fatty acid synthase, bacteria type: MMIN_29470.
- (2E)-Octadecenoyl-[acp] <=> Octadecanoyl-[acyl-carrier protein]. (2E)-Octadecenoyl-[acp] + NADH + H+ <=> Octadecanoyl-[acyl-carrier protein] + NAD+ (R07765, EC 1.3.1.9, 2.3.1.-). Catalysed by enoyl-[acyl-carrier protein] reductase II: MMIN_36590; fatty acid synthase, bacteria type: MMIN_29470.
- Retinol <=> Retinal. Retinol + NAD+ <=> Retinal + NADH + H+ (R02124, EC 1.1.1.1). Catalysed by alcohol dehydrogenase: MMIN_00990; S-(hydroxymethyl)glutathione dehydrogenase / alcohol dehydrogenase: MMIN_11400, MMIN_18920; alcohol dehydrogenase, propanol-preferring: adhA (MMIN_35930).
- CoA <=> Acyl-carrier protein. CoA + Apo-[acyl-carrier protein] <=> Adenosine 3',5'-bisphosphate + Acyl-carrier protein (R01625, EC 2.7.8.7). Catalysed by holo-[acyl-carrier protein] synthase: acpS (MMIN_29480); enterobactin synthetase component D / holo-[acyl-carrier protein] synthase: MMIN_02550.
- Acyl-carrier protein <=> Pantetheine 4'-phosphate. Acyl-carrier protein + H2O <=> Pantetheine 4'-phosphate + Apo-[acyl-carrier protein] (R01623, EC 3.1.4.14). Catalysed by [acyl-carrier-protein] phosphodiesterase: MMIN_02560.
- Pantetheine 4'-phosphate <=> Dephospho-CoA. Dephospho-CoA + H2O <=> Pantetheine 4'-phosphate + AMP (R03036, EC 3.6.1.9). Catalysed by nucleoside triphosphate diphosphatase: mazG (MMIN_26220).
- Hexadecanoyl-[acp] <=> Hexadecenoyl-[acyl-carrier protein]. Hexadecanoyl-[acp] + 2 Reduced ferredoxin + Oxygen + 2 H+ <=> Hexadecenoyl-[acyl-carrier protein] + 2 Oxidized ferredoxin + 2 H2O (R08161, EC 1.14.19.2). Catalysed by acyl-[acyl-carrier protein] desaturase: MMIN_10580, MMIN_24990, MMIN_36880; acyl-[acyl-carrier protein] desaturase: desA2 (MMIN_26860).
- Hexadecanoyl-[acp] <=> Palmitoyl-CoA. Hexadecanoyl-[acp] + CoA <=> Palmitoyl-CoA + Acyl-carrier protein (R10700, EC 2.3.1.-). Catalysed by fatty acid synthase, bacteria type: MMIN_29470.
- Acetoacetyl-CoA <=> Acetoacetate. Succinyl-CoA + Acetoacetate <=> Succinate + Acetoacetyl-CoA (R00410, EC 2.8.3.5). Catalysed by 3-oxoacid CoA-transferase subunit A: scoA (MMIN_29950); 3-oxoacid CoA-transferase subunit B: scoB (MMIN_29960).
- Acetoacetyl-CoA <=> (S)-3-Hydroxybutanoyl-CoA. (S)-3-Hydroxybutanoyl-CoA + NADP+ <=> Acetoacetyl-CoA + NADPH + H+ (R01976, EC 1.1.1.157). Catalysed by 3-hydroxybutyryl-CoA dehydrogenase: fadB2.
- (S)-3-Hydroxybutanoyl-CoA <=> (R)-3-Hydroxybutanoyl-CoA (R03276, EC 5.1.2.3). Catalysed by 3-hydroxyacyl-CoA dehydrogenase / enoyl-CoA hydratase / 3-hydroxybutyryl-CoA epimerase: fadB.
- 3-Oxopropanoate <=> beta-Alanine. beta-Alanine + 2-Oxoglutarate <=> 3-Oxopropanoate + L-Glutamate (R00908, EC 2.6.1.19). Catalysed by 4-aminobutyrate aminotransferase / (S)-3-amino-2-methylpropionate transaminase / 5-aminovalerate transaminase: gabT.
- Propanoyl-CoA <=> Propanoyl phosphate. Propanoyl-CoA + Orthophosphate <=> Propanoyl phosphate + CoA (R00921, EC 2.3.1.8). Catalysed by phosphate acetyltransferase: pta.
- Propanoyl-CoA <=> 2-Methylacetoacetyl-CoA. Propanoyl-CoA + Acetyl-CoA <=> CoA + 2-Methylacetoacetyl-CoA (R00927, EC 2.3.1.16). Catalysed by acetyl-CoA acyltransferase: MMIN_12160, fadA6, MMIN_02510, MMIN_27530.
- Propanoyl-CoA <=> Enzyme N6-(S-propyldihydrolipoyl)lysine. Propanoyl-CoA + Enzyme N6-(dihydrolipoyl)lysine <=> CoA + Enzyme N6-(S-propyldihydrolipoyl)lysine (R10998, EC 2.3.1.168). Catalysed by 2-oxoisovalerate dehydrogenase E2 component (dihydrolipoyl transacylase): bkdC.
- 2,5-Dichloro-4-oxohex-2-enedioate <=> 2,5-Dichloro-carboxymethylenebut-2-en-4-olide. 2,5-Dichloro-carboxymethylenebut-2-en-4-olide + H2O <=> 2,5-Dichloro-4-oxohex-2-enedioate (R06835, EC 3.1.1.45). Catalysed by carboxymethylenebutenolidase: MMIN_02130, MMIN_37120.
- L-Glutamate <=> L-Glutamine. L-Glutamine + H2O <=> L-Glutamate + Ammonia (R00256, EC 3.5.1.2, 6.3.5.5). Catalysed by glutaminase: glsA (MMIN_29190); carbamoyl-phosphate synthase large subunit: carB, MMIN_00160, MMIN_39190, MMIN_39200, MMIN_39220; carbamoyl-phosphate synthase small subunit: carA_1, carA_2; phosphoribosylformylglycinamidine synthase subunit PurQ / glutaminase: purQ.
- L-Glutamate <=> D-Glutamate (R00260, EC 5.1.1.3). Catalysed by glutamate racemase: murI (MMIN_29380).
- 2-Oxoglutarate <=> L-Glutamate. 2 L-Glutamate + NADP+ <=> L-Glutamine + 2-Oxoglutarate + NADPH + H+ (R00114, EC 1.4.1.13). Catalysed by glutamate synthase (NADPH) large chain: gltB; glutamate synthase (NADPH) small chain: gltD.
- 2-Oxoglutarate <=> L-Glutamate. L-Glutamate + NAD+ + H2O <=> 2-Oxoglutarate + Ammonia + NADH + H+ (R00243, EC 1.4.1.2). Catalysed by glutamate dehydrogenase: gdh (MMIN_30270).
- Glyoxylate <=> Glycolate. Glycolate + Acceptor <=> Glyoxylate + Reduced acceptor (R00476, EC 1.1.99.14). Catalysed by glycolate dehydrogenase FAD-linked subunit: MMIN_28530, glcD.
- alpha-Aminopropiononitrile <=> Alanine. alpha-Aminopropiononitrile + 2 H2O <=> Alanine + Ammonia (R03542, EC 3.5.5.1). Catalysed by nitrilase: MMIN_33770.
- gamma-Amino-gamma-cyanobutanoate <=> Glutamate. gamma-Amino-gamma-cyanobutanoate + 2 H2O <=> Glutamate + Ammonia (R01887, EC 3.5.5.1). Catalysed by nitrilase: MMIN_33770.
- Pyruvate <=> (S)-Lactate. (S)-Lactate + 2 Ferricytochrome c <=> Pyruvate + 2 Ferrocytochrome c + 2 H+ (R00196, EC 1.1.2.3). Catalysed by L-lactate dehydrogenase (cytochrome): lldD2 (MMIN_36000).
- (S)-Lactate <=> Acetate. (S)-Lactate + Oxygen <=> Acetate + CO2 + H2O (R00319, EC 1.13.12.4). Catalysed by lactate 2-monooxygenase: MMIN_03160.
- Acetate <=> Acetyl adenylate. ATP + Acetate <=> Diphosphate + Acetyl adenylate (R00316, EC 6.2.1.1). Catalysed by acetyl-CoA synthetase: acsA.
- Acetyl adenylate <=> Acetyl-CoA. Acetyl adenylate + CoA <=> AMP + Acetyl-CoA (R00236, EC 6.2.1.1). Catalysed by acetyl-CoA synthetase: acsA.
- Acetaldehyde <=> Acetate. Acetaldehyde + NAD+ + H2O <=> Acetate + NADH + H+ (R00710, EC 1.2.1.3). Catalysed by aldehyde dehydrogenase (NAD+): MMIN_04620, MMIN_06820, MMIN_10560, aldA, MMIN_19340.
- Acetaldehyde <=> Acetate. Acetaldehyde + NADP+ + H2O <=> Acetate + NADPH + H+ (R00711, EC 1.2.1.-). Catalysed by aldehyde dehydrogenase: MMIN_21580.
- Acetyl phosphate <=> Acetate. Acetyl phosphate + H2O <=> Acetate + Orthophosphate (R00317, EC 3.6.1.7). Catalysed by acylphosphatase: acyP (MMIN_03540).
- Pyruvate <=> L-Cysteine. L-Cysteine + H2O <=> Hydrogen sulfide + Pyruvate + Ammonia (R00782, EC 4.4.1.13). Catalysed by cysteine-S-conjugate beta-lyase: MMIN_28600.
- L-Cystine <=> Thiocysteine. L-Cystine + H2O <=> Pyruvate + Ammonia + Thiocysteine (R02408, EC 4.4.1.13). Catalysed by cysteine-S-conjugate beta-lyase: MMIN_28600.
- D-Alanine <=> D-Alanyl-D-alanine. ATP + 2 D-Alanine <=> ADP + Orthophosphate + D-Alanyl-D-alanine (R01150, EC 6.3.2.4). Catalysed by D-alanine-D-alanine ligase: ddl (MMIN_03830).
- Pyruvate <=> Mercaptopyruvate. Mercaptopyruvate + Thioredoxin <=> Hydrogen sulfide + Pyruvate + Thioredoxin disulfide (R03105, EC 2.8.1.2). Catalysed by thiosulfate/3-mercaptopyruvate sulfurtransferase: sseA (MMIN_07740), MMIN_10780, sseB (MMIN_31620).
- Pyruvate <=> Acetate. Pyruvate + Ubiquinone + H2O <=> Acetate + Ubiquinol + CO2 (R03145, EC 1.2.5.1). Catalysed by pyruvate dehydrogenase (quinone): MMIN_05160.
- L-Cysteine + [Enzyme]-cysteine <=> [Enzyme]-S-sulfanylcysteine. [Enzyme]-cysteine + L-Cysteine <=> [Enzyme]-S-sulfanylcysteine + L-Alanine (R07460, EC 2.8.1.7). Catalysed by cysteine desulfurase: MMIN_04440.
- 3-Sulfino-L-alanine <=> Hypotaurine. 3-Sulfino-L-alanine <=> Hypotaurine + CO2 (R02466, EC 4.1.1.15). Catalysed by glutamate decarboxylase: MMIN_09110, gadB.
- Taurine <=> L-Cysteate. L-Cysteate <=> Taurine + CO2 (R01682, EC 4.1.1.15). Catalysed by glutamate decarboxylase: MMIN_09110, gadB.
- Phosphoenolpyruvate <=> Pyruvate. Nucleoside triphosphate + Pyruvate <=> NDP + Phosphoenolpyruvate (R02320, EC 2.7.1.40). Catalysed by pyruvate kinase: pykA.
- Phosphoenolpyruvate <=> Enolpyruvoyl-2-diphospho-5'-guanosine. Phosphoenolpyruvate + GTP <=> Enolpyruvoyl-2-diphospho-5'-guanosine + Diphosphate (R12646, EC 2.7.7.105). Catalysed by 2-phospho-L-lactate/phosphoenolpyruvate guanylyltransferase: cofC.
- Enolpyruvoyl-2-diphospho-5'-guanosine <=> Dehydro coenzyme F420-0. Enolpyruvoyl-2-diphospho-5'-guanosine + 7,8-Didemethyl-8-hydroxy-5-deazariboflavin <=> GMP + Dehydro coenzyme F420-0 (R12648, EC 2.7.8.28). Catalysed by LPPG:FO 2-phospho-L-lactate transferase: cofD.
- Dehydro coenzyme F420-0 <=> Coenzyme F420-0. Coenzyme F420-0 + FMN <=> Dehydro coenzyme F420-0 + Reduced FMN (R12720, EC 1.3.8.17). Catalysed by dehydro coenzyme F420 reductase / coenzyme F420-0:L-glutamate ligase / coenzyme F420-1:gamma-L-glutamate ligase: fbiB.
- Oxaloacetate <=> L-Aspartate. L-Aspartate + H2O + Oxygen <=> Oxaloacetate + Ammonia + Hydrogen peroxide (R00357, EC 1.4.3.16). Catalysed by L-aspartate oxidase: nadB.
- 2-Oxoglutarate <=> Succinyl-CoA. 2-Oxoglutarate + CoA + NAD+ <=> Succinyl-CoA + CO2 + NADH + H+ (R08549, EC 1.2.1.105). Catalysed by dihydrolipoyl dehydrogenase: lpdA; multifunctional 2-oxoglutarate metabolism enzyme: kgd.
- D-Glutamate <=> D-Glutamine. D-Glutamine + H2O <=> D-Glutamate + Ammonia (R01579, EC 3.5.1.2). Catalysed by glutaminase: glsA; phosphoribosylformylglycinamidine synthase subunit PurQ / glutaminase: purQ.
- Lanosterol <=> 4,4-Dimethyl-5alpha-cholesta-8,14,24-trien-3beta-ol. Lanosterol + 6 Reduced ferredoxin + 6 H+ + 3 Oxygen <=> 4,4-Dimethyl-5alpha-cholesta-8,14,24-trien-3beta-ol + Formate + 6 Oxidized ferredoxin + 4 H2O (R12323, EC 1.14.15.36). Catalysed by sterol 14alpha-demethylase: cyp51.
- 2-Methylpropanoyl-CoA <=> 2-Methylprop-2-enoyl-CoA. 2-Methylpropanoyl-CoA + Acceptor <=> 2-Methylprop-2-enoyl-CoA + Reduced acceptor (R02661, EC 1.3.8.5, 1.3.8.7). Catalysed by acyl-CoA dehydrogenase: acd_1, MMIN_05540, MMIN_05600, MMIN_06850, MMIN_19850, MMIN_24950, MMIN_25620; short-chain 2-methylacyl-CoA dehydrogenase: fadE19 (MMIN_29990).
- 2-Methylprop-2-enoyl-CoA <=> (S)-3-Hydroxyisobutyryl-CoA. 2-Methylprop-2-enoyl-CoA + H2O <=> (S)-3-Hydroxyisobutyryl-CoA (R04224, EC 4.2.1.17). Catalysed by enoyl-CoA hydratase: echA17, echA8, echA14, MMIN_38430; 3-hydroxyacyl-CoA dehydrogenase / enoyl-CoA hydratase / 3-hydroxybutyryl-CoA epimerase: fadB.
- (S)-3-Hydroxyisobutyrate <=> (S)-Methylmalonate semialdehyde. (S)-3-Hydroxyisobutyrate + NAD+ <=> (S)-Methylmalonate semialdehyde + NADH + H+ (R05066, EC 1.1.1.31). Catalysed by 3-hydroxyisobutyrate dehydrogenase: mmsB (MMIN_09930).
- (S)-Methylmalonate semialdehyde <=> Propanoyl-CoA. (S)-Methylmalonate semialdehyde + CoA + NAD+ <=> Propanoyl-CoA + CO2 + NADH + H+ (R00935, EC 1.2.1.27). Catalysed by malonate-semialdehyde dehydrogenase (acetylating) / methylmalonate-semialdehyde dehydrogenase: mmsA.
- (S)-Methylmalonate semialdehyde <=> Methylmalonate. (S)-Methylmalonate semialdehyde + NAD+ + H2O <=> Methylmalonate + NADH + H+ (R03869, EC 1.2.1.3). Catalysed by aldehyde dehydrogenase (NAD+): MMIN_04620, MMIN_06820, MMIN_10560, aldA, MMIN_19340.
- (S)-Methylmalonate semialdehyde <=> L-3-Aminoisobutanoate. L-3-Aminoisobutanoate + 2-Oxoglutarate <=> (S)-Methylmalonate semialdehyde + L-Glutamate (R04188, EC 2.6.1.22). Catalysed by 4-aminobutyrate aminotransferase / (S)-3-amino-2-methylpropionate transaminase / 5-aminovalerate transaminase: gabT.
- 2-Methylpropanoyl-CoA <=> [Dihydrolipoyllysine-residue (2-methylpropanoyl)transferase] S-(2-methylpropanoyl)dihydrolipoyllysine. 2-Methylpropanoyl-CoA + Enzyme N6-(dihydrolipoyl)lysine <=> CoA + [Dihydrolipoyllysine-residue (2-methylpropanoyl)transferase] S-(2-methylpropanoyl)dihydrolipoyllysine (R02662, EC 2.3.1.168). Catalysed by 2-oxoisovalerate dehydrogenase E2 component (dihydrolipoyl transacylase): bkdC.
- D-Phenylalanine <=> Phenylpyruvate. D-Phenylalanine + H2O + Quinone <=> Phenylpyruvate + Ammonia + Hydroquinone (R01374, EC 1.4.5.1). Catalysed by D-amino-acid dehydrogenase: MMIN_05300.
- 2-Phenylacetamide <=> Phenylacetic acid. 2-Phenylacetamide + H2O <=> Phenylacetic acid + Ammonia (R02540, EC 3.5.1.4). Catalysed by amidase: MMIN_03100, amiB2_1 (MMIN_19370), amiB2_2 (MMIN_21980), amiA2 (MMIN_31640).
- Itaconate <=> Itaconyl-CoA. ATP + Itaconate + CoA <=> ADP + Orthophosphate + Itaconyl-CoA (R02404, EC 6.2.1.5). Catalysed by succinyl-CoA synthetase alpha subunit: sucD; succinyl-CoA synthetase beta subunit: sucC.
- D-Fructose 6-phosphate <=> D-Fructose 1,6-bisphosphate. Diphosphate + D-Fructose 6-phosphate <=> Orthophosphate + D-Fructose 1,6-bisphosphate (R00764, EC 2.7.1.90). Catalysed by ATP-dependent phosphofructokinase / diphosphate-dependent phosphofructokinase: pfkA, MMIN_23170.
- GTP <=> GMP. GTP + H2O <=> GMP + Diphosphate (R00426, EC 3.6.1.9). Catalysed by nucleoside triphosphate diphosphatase: mazG.
- GTP <=> Guanosine 3'-diphosphate 5'-triphosphate. ATP + GTP <=> AMP + Guanosine 3'-diphosphate 5'-triphosphate (R00429, EC 2.7.6.5). Catalysed by GTP diphosphokinase / guanosine-3',5'-bis(diphosphate) 3'-diphosphatase: relA (MMIN_00640).
- Guanosine 3'-diphosphate 5'-triphosphate <=> Guanosine 3',5'-bis(diphosphate). Guanosine 3'-diphosphate 5'-triphosphate + H2O <=> Guanosine 3',5'-bis(diphosphate) + Orthophosphate (R03409, EC 3.6.1.11, 3.6.1.40). Catalysed by exopolyphosphatase / guanosine-5'-triphosphate,3'-diphosphate pyrophosphatase: MMIN_22030, MMIN_26300.
- Guanosine 3',5'-bis(diphosphate) <=> GDP. Guanosine 3',5'-bis(diphosphate) + H2O <=> GDP + Diphosphate (R00336, EC 3.1.7.2). Catalysed by GTP diphosphokinase / guanosine-3',5'-bis(diphosphate) 3'-diphosphatase: relA.
- GDP <=> GTP. GTP + Pyruvate <=> GDP + Phosphoenolpyruvate (R00430, EC 2.7.1.40). Catalysed by pyruvate kinase: pykA.
- GTP <=> 3',5'-Cyclic GMP. GTP <=> 3',5'-Cyclic GMP + Diphosphate (R00434, EC 4.6.1.1). Catalysed by adenylate cyclase: MMIN_07290, MMIN_13470, MMIN_28610, cya (MMIN_37340).
- Guanine <=> GMP. GMP + Diphosphate <=> Guanine + 5-Phospho-alpha-D-ribose 1-diphosphate (R01229, EC 2.4.2.8). Catalysed by hypoxanthine phosphoribosyltransferase: hpt (MMIN_13170).
- Xanthine <=> Xanthosine 5'-phosphate. Xanthosine 5'-phosphate + Diphosphate <=> Xanthine + 5-Phospho-alpha-D-ribose 1-diphosphate (R02142, EC 2.4.2.8). Catalysed by hypoxanthine phosphoribosyltransferase: hpt.
- Xanthosine <=> Xanthine. Xanthosine + Orthophosphate <=> Xanthine + alpha-D-Ribose 1-phosphate (R02297, EC 2.4.2.1). Catalysed by purine-nucleoside phosphorylase: punA.
- 1,7-Dimethylxanthine <=> 5-Acetylamino-6-formylamino-3-methyluracil (R07940, EC 2.3.1.5). Catalysed by arylamine N-acetyltransferase: MMIN_19310.
- dGTP <=> dGMP. dGTP + H2O <=> dGMP + Diphosphate (R01855, EC 3.6.1.-). Catalysed by XTP/dITP diphosphohydrolase: rdgB (MMIN_29410); XTP/dITP diphosphohydrolase: rdgB (MMIN_29410), mazG.
- dGTP <=> Deoxyguanosine. dGTP + H2O <=> Deoxyguanosine + Triphosphate (R01856, EC 3.1.5.1). Catalysed by dGTPase: dgt (MMIN_31750).
- Deoxyguanosine <=> Guanine. Deoxyguanosine + Orthophosphate <=> Guanine + 2-Deoxy-D-ribose 1-phosphate (R01969, EC 2.4.2.1). Catalysed by purine-nucleoside phosphorylase: punA.
- Dihydrofolate <=> Folate. Dihydrofolate + NAD+ <=> Folate + NADH + H+ (R02235, EC 1.5.1.3). Catalysed by dihydrofolate reductase: folA.
- Folate <=> Tetrahydrofolate. Tetrahydrofolate + 2 NAD+ <=> Folate + 2 NADH + 2 H+ (R00937, EC 1.5.1.3). Catalysed by dihydrofolate reductase: folA.
- Tetrahydrofolate <=> 10-Formyltetrahydrofolate. 10-Formyltetrahydrofolate + H2O <=> Formate + Tetrahydrofolate (R00944, EC 3.5.1.10). Catalysed by formyltetrahydrofolate deformylase: purU (MMIN_03620).
- Folinic acid <=> 5,10-Methenyltetrahydrofolate. ATP + Folinic acid + H+ <=> ADP + Orthophosphate + 5,10-Methenyltetrahydrofolate (R02301, EC 6.3.3.2). Catalysed by 5-formyltetrahydrofolate cyclo-ligase: MMIN_25730.
- Tetrahydrofolate <=> 10-Formyltetrahydrofolate. L-Methionyl-tRNA + 10-Formyltetrahydrofolate <=> Tetrahydrofolate + N-Formylmethionyl-tRNA (R03940, EC 2.1.2.9). Catalysed by methionyl-tRNA formyltransferase: fmt (MMIN_38930).
- Tetrahydrofolate <=> 5,10-Methenyltetrahydrofolate. 5'-Phosphoribosylglycinamide + 5,10-Methenyltetrahydrofolate + H2O <=> 5'-Phosphoribosyl-N-formylglycinamide + Tetrahydrofolate (R04326, EC 2.1.2.2). Catalysed by phosphoribosylglycinamide formyltransferase 1: purN.
- Folate <=> Tetrahydrofolate. Tetrahydrofolate + 2 NADP+ <=> Folate + 2 NADPH + 2 H+ (R00940, EC 1.5.1.3). Catalysed by dihydrofolate reductase: folA.
- Dihydrofolate <=> Folate. Dihydrofolate + NADP+ <=> Folate + NADPH + H+ (R02236, EC 1.5.1.3). Catalysed by dihydrofolate reductase: folA.
- L-Methionine <=> Methanethiol. O-Acetyl-L-homoserine + Methanethiol <=> L-Methionine + Acetate (R00651, EC 2.5.1.49). Catalysed by O-acetylhomoserine (thiol)-lyase: metC (MMIN_08750).
- Thiosulfate <=> Sulfite. Thiosulfate + Cyanide ion <=> Sulfite + Thiocyanate (R01931, EC 2.8.1.1). Catalysed by thiosulfate/3-mercaptopyruvate sulfurtransferase: sseA, MMIN_10780, sseB.
- Adenylyl sulfate <=> P1,P4-Bis(5'-adenosyl)tetraphosphate. Adenylyl sulfate + ATP <=> Sulfate + P1,P4-Bis(5'-adenosyl)tetraphosphate (R01618, EC 2.7.7.53). Catalysed by ATP adenylyltransferase: MMIN_01050.
- AMP <=> Adenosine. ATP + Adenosine <=> ADP + AMP (R00185, EC 2.7.1.20). Catalysed by adenosine kinase: adoK (MMIN_33110).
- Adenosine <=> Adenine. Adenosine + Orthophosphate <=> Adenine + alpha-D-Ribose 1-phosphate (R01561, EC 2.4.2.1). Catalysed by purine-nucleoside phosphorylase: punA; purine-nucleoside/S-methyl-5'-thioadenosine phosphorylase / adenosine deaminase: MMIN_33600.
- AMP <=> Adenine. AMP + Diphosphate <=> Adenine + 5-Phospho-alpha-D-ribose 1-diphosphate (R00190, EC 2.4.2.7). Catalysed by adenine phosphoribosyltransferase: apt (MMIN_00650).
- P1,P4-Bis(5'-adenosyl)tetraphosphate <=> ADP. ADP + ATP <=> Orthophosphate + P1,P4-Bis(5'-adenosyl)tetraphosphate (R00126, EC 2.7.7.53). Catalysed by ATP adenylyltransferase: MMIN_01050.
- ATP <=> AMP. ATP + H2O <=> AMP + Diphosphate (R00087, EC 3.6.1.9). Catalysed by nucleoside triphosphate diphosphatase: mazG.
- ATP <=> 3',5'-Cyclic AMP. ATP <=> 3',5'-Cyclic AMP + Diphosphate (R00089, EC 4.6.1.1). Catalysed by adenylate cyclase: MMIN_07290, MMIN_13470, MMIN_28610, cya.
- dATP <=> dADP. dATP + Pyruvate <=> dADP + Phosphoenolpyruvate (R01138, EC 2.7.1.40). Catalysed by pyruvate kinase: pykA.
- dADP <=> dAMP. ATP + dAMP <=> ADP + dADP (R01547, EC 2.7.4.3). Catalysed by adenylate kinase: adk.
- Deoxyadenosine <=> Deoxyinosine. Deoxyadenosine + H2O <=> Deoxyinosine + Ammonia (R02556, EC 3.5.4.4). Catalysed by adenosine deaminase: add.
- Deoxyadenosine <=> Adenine. Deoxyadenosine + Orthophosphate <=> Adenine + 2-Deoxy-D-ribose 1-phosphate (R02557, EC 2.4.2.1). Catalysed by purine-nucleoside phosphorylase: punA.
- Dimethyl sulfone <=> Methanesulfonic acid. Dimethyl sulfone + 2 Reduced FMN + 2 Oxygen <=> Methanesulfonic acid + Formaldehyde + 2 FMN + 2 H2O (R10203, EC 1.14.14.35). Catalysed by dimethylsulfone monooxygenase: MMIN_02630, MMIN_33730.
- Methanesulfonic acid <=> Sulfite. Methanesulfonic acid + Reduced FMN + Oxygen <=> FMN + Sulfite + H2O + Formaldehyde (R10206, EC 1.14.14.34, 1.14.14.5). Catalysed by FMN reductase: MMIN_19500; alkanesulfonate monooxygenase: MMIN_33720.
- Methanethiol <=> Dimethyl sulfide. S-Adenosyl-L-methionine + Methanethiol <=> S-Adenosyl-L-homocysteine + Dimethyl sulfide (R11546, EC 2.1.1.334). Catalysed by methanethiol S-methyltransferase: MMIN_32030.
- Cob(I)yrinate a,c diamide <=> Adenosyl cobyrinate a,c diamide. Cob(I)yrinate a,c diamide + ATP <=> Adenosyl cobyrinate a,c diamide + Triphosphate (R05220, EC 2.5.1.17). Catalysed by cob(I)alamin adenosyltransferase: MMIN_29120; cob(I)alamin adenosyltransferase: cobO.
- 1-(5'-Phosphoribosyl)-5-amino-4-imidazolecarboxamide <=> 5-Amino-4-imidazolecarboxyamide. 1-(5'-Phosphoribosyl)-5-amino-4-imidazolecarboxamide + Diphosphate <=> 5-Amino-4-imidazolecarboxyamide + 5-Phospho-alpha-D-ribose 1-diphosphate (R04378, EC 2.4.2.7). Catalysed by adenine phosphoribosyltransferase: apt.
- Hypoxanthine <=> Deoxyinosine. Deoxyinosine + Orthophosphate <=> Hypoxanthine + 2-Deoxy-D-ribose 1-phosphate (R02748, EC 2.4.2.1). Catalysed by purine-nucleoside phosphorylase: punA.
- IMP <=> Hypoxanthine. IMP + Diphosphate <=> Hypoxanthine + 5-Phospho-alpha-D-ribose 1-diphosphate (R01132, EC 2.4.2.8). Catalysed by hypoxanthine phosphoribosyltransferase: hpt.
- IMP <=> GMP. IMP + Ammonia + NADP+ <=> GMP + NADPH + H+ (R01134, EC 1.7.1.7). Catalysed by GMP reductase: MMIN_35800.
- Dimethylallyl diphosphate <=> tRNA containing 6-isopentenyladenosine. Dimethylallyl diphosphate + tRNA adenine <=> Diphosphate + tRNA containing 6-isopentenyladenosine (R01122, EC 2.5.1.75). Catalysed by tRNA dimethylallyltransferase: miaA (MMIN_01760).
- 3-Methyl-2-oxobutanoic acid <=> L-Valine. L-Valine + Pyruvate <=> 3-Methyl-2-oxobutanoic acid + L-Alanine (R01215, EC 2.6.1.66). Catalysed by alanine-synthesizing transaminase: aspC.
- 3-Methyl-2-oxobutanoic acid <=> [Dihydrolipoyllysine-residue (2-methylpropanoyl)transferase] S-(2-methylpropanoyl)dihydrolipoyllysine. 3-Methyl-2-oxobutanoic acid + Enzyme N6-(lipoyl)lysine <=> [Dihydrolipoyllysine-residue (2-methylpropanoyl)transferase] S-(2-methylpropanoyl)dihydrolipoyllysine + CO2 (R01701, EC 1.2.4.4). Catalysed by 2-oxoisovalerate dehydrogenase E1 component subunit alpha: bkdA; 2-oxoisovalerate dehydrogenase E1 component subunit beta: pdhB.
- 2-Oxobutanoate <=> 2-(alpha-Hydroxypropyl)thiamine diphosphate. 2-Oxobutanoate + Thiamin diphosphate <=> 2-(alpha-Hydroxypropyl)thiamine diphosphate + CO2 (R10996, EC 1.2.4.4). Catalysed by 2-oxoisovalerate dehydrogenase E1 component subunit alpha: bkdA; 2-oxoisovalerate dehydrogenase E1 component subunit beta: pdhB.
